A KEGG organism pathway
Organism: Thermoanaerobacter sp. X513 (Prokaryotes > Bacteria > Clostridia > Thermoanaerobacter)
Genes are placed on KEGG's reference pathway by orthology. The organism may not use every step.

## Reactions
Phenylpyruvate <=> L-Phenylalanine. L-Phenylalanine + 2-Oxoglutarate <=> Phenylpyruvate + L-Glutamate (R00694, EC 2.6.1.1, 2.6.1.9). Catalysed by aspartate aminotransferase: Thet_1279; histidinol-phosphate aminotransferase: Thet_1914.
2-Phenylacetamide => Phenylacetic acid. 2-Phenylacetamide + H2O <=> Phenylacetic acid + Ammonia (R02540, EC 3.5.1.4). Catalysed by amidase: Thet_1809.

Name of this pathway: Phenylalanine metabolism - Thermoanaerobacter sp. X513
KEGG pathway thx00360
Class: Metabolism > Amino acid metabolism
